# De Novo Triacylglycerol Biosynthesis TG(18:1(11Z)/22:5(7Z,10Z,13Z,16Z,19Z)/24:1(15Z)) (SMP0075119, PW076135)

Organism: Bos taurus
Category: Metabolite Pathway / Metabolic
Propagated by homology from SMP0022106

## Description
A triglyceride (TG, triacylglycerol, TAG, or triacylglyceride) is an ester derived from glycerol and three fatty acids. Triglycerides are the main constituents of body fat in humans and other animals, as well as vegetable fat. They are also present in the blood to enable the bidirectional transference of adipose fat and blood glucose from the liver, and are a major component of human skin oils (Wikipedia). De novo biosynthesis of triglycerides is also known as the phosphatidic acid pathway, and it is mainly associated with the liver and adipose tissue. All membrane-localized enzymes are coloured dark green in the image. First, dihydroxyacetone phosphate (or glycerone phosphate) from glycolysis is used by the cytosolic enzyme glycerol-3-phosphate dehydrogenase [NAD(+)] to synthesize sn-glycerol 3-phosphate. Second, the mitochondrial outer membrane enzyme glycerol-3-phosphate acyltransferase esterifies an acyl-group to the sn-1 position of sn-glycerol 3-phosphate to form 1-acyl-sn-glycerol 3-phosphate (lysophosphatidic acid or LPA). The next three steps are localized to the endoplasmic reticulum membrane. The enzyme 1-acyl-sn-glycerol-3-phosphate acyltransferase converts LPA into phosphatidic acid (1,2-diacyl-sn-glycerol 3-phosphate) by esterifying an acyl-group to the sn-2 position of the glycerol backbone. Next, magnesium-dependent phosphatidate phosphatase catalyzes the conversion of phosphatidic acid into diacylglycerol. Last, the enzyme diacylglycerol O-acyltransferase synthesizes triacylglycerol from diacylglycerol and a fatty acyl-CoA.

## Reactions
1. NADH + Dihydroxyacetone phosphate + Hydrogen Ion => NAD + Glycerol 3-phosphate; enzyme: Glycerol-3-phosphate dehydrogenase [NAD(+)], cytoplasmic (GPD1)
2. Glycerol 3-phosphate + cis-Vaccenoyl-CoA => Coenzyme A + LPA(18:1(11Z)/0:0); enzyme: Dihydroxyacetone phosphate acyltransferase (GNPAT)
3. Transport: LPA(18:1(11Z)/0:0) [Mitochondrial Outer Membrane] => LPA(18:1(11Z)/0:0) [Endoplasmic Reticulum Membrane]
4. Clupanodonoyl-CoA + LPA(18:1(11Z)/0:0) => Coenzyme A + PA(18:1(11Z)/22:5(7Z,10Z,13Z,16Z,19Z)); enzyme: 1-acyl-sn-glycerol-3-phosphate acyltransferase alpha (AGPAT1)
5. Water + PA(18:1(11Z)/22:5(7Z,10Z,13Z,16Z,19Z)) => DG(18:1(11Z)/22:5(7Z,10Z,13Z,16Z,19Z)/0:0) + Phosphate; enzyme: Lipin 1 (LPIN1)
6. Nervonoyl-CoA + DG(18:1(11Z)/22:5(7Z,10Z,13Z,16Z,19Z)/0:0) => Coenzyme A + TG(18:1(11Z)/22:5(7Z,10Z,13Z,16Z,19Z)/24:1(15Z)); enzyme: Diacylglycerol O-acyltransferase 1 (DGAT1)

## Linked pathways
Glycolysis via Dihydroxyacetone phosphate

## Proteins
Glycerol-3-phosphate dehydrogenase [NAD(+)], cytoplasmic (GPD1, Q5EA88); Dihydroxyacetone phosphate acyltransferase (GNPAT, A4IF87); Lipin 1 (LPIN1, E1BPE8); Diacylglycerol O-acyltransferase 1 (DGAT1, Q8MK44); 1-acyl-sn-glycerol-3-phosphate acyltransferase alpha (AGPAT1, Q95JH2)

## Metabolites
Clupanodonoyl-CoA; Coenzyme A; DG(18:1(11Z)/22:5(7Z,10Z,13Z,16Z,19Z)/0:0); Dihydroxyacetone phosphate; Glycerol 3-phosphate; Hydrogen Ion; LPA(18:1(11Z)/0:0); NAD; NADH; Nervonoyl-CoA; PA(18:1(11Z)/22:5(7Z,10Z,13Z,16Z,19Z)); Phosphate; TG(18:1(11Z)/22:5(7Z,10Z,13Z,16Z,19Z)/24:1(15Z)); Water; cis-Vaccenoyl-CoA

## References
PMID 8944226, PMID 16305752, PMID 11860120, PMID 19393038, PMID 11827942, PMID 12077321